One subsystem of mbry_add_from_modelseed_3 (xinlia/BuildGEM), a genome-scale metabolic model of Methylocystis bryophila: 4 reactions.
The model file names no subsystems; reactions are grouped by the subsystem or pathway that their identifiers have in BiGG, VMH, KEGG or MetaCyc, so a group may be only a fragment of its pathway.

reaction | equation | compartment | EC | gene rule | PMID
Sedoheptulose 1,7-bisphosphate D-glyceraldehyde-3-phosphate-lyase | Sedoheptulose 1,7-bisphosphate → Glycerone-phosphate + D-Erythrose4-phosphate | cytosol | 4.1.2.-, 4.1.2.13 | - | -
ATP:D-ribulose-5-phosphate 1-phosphotransferase | ATP + D-Ribulose5-phosphate → D-Ribulose 1,5-bisphosphate + ADP + H+ | cytosol | 2.7.1.19 | - | -
D-Fructose 6-phosphate:D-glyceraldehyde-3-phosphate glycolaldehyde transferase | D-fructose-6-phosphate + Glyceraldehyde3-phosphate → D-Xylulose5-phosphate + D-Erythrose4-phosphate | cytosol | 2.2.1.1 | - | -
D-fructose-6-phosphate D-erythrose-4-phosphate-lyase (adding phosphate; acetyl-phosphate-forming) | Phosphate + D-fructose-6-phosphate → H2O + Acetylphosphate + D-Erythrose4-phosphate | cytosol | 4.1.2.22 | - | -

Subsystem: Carbon fixation in photosynthetic organisms